Transport in an organism or community that the file does not name
Subsystem of iSFxv_1172 (pascalaldo/bigg_models_data), a genome-scale metabolic model of an organism or community that the file does not name. It holds 32 reactions and 14 genes.

1. Octadecenoate transport via proton symport (OCDCEAt2pp)
   octadecenoate (n-C18:1) [periplasm] + H+ [periplasm] → octadecenoate (n-C18:1) [cytosol] + H+ [cytosol]
   Genes: SFxv_2669

2. betaine (glycine betaine) transport in/out via proton symport (GLYBt6pp)
   Glycine betaine [periplasm] + H+ [periplasm] ⇌ H+ [cytosol] + Glycine betaine [cytosol]
   Genes: SFxv_4486

3. Hexadecanoate transport via proton symport (HDCAt2pp)
   H+ [periplasm] + Hexadecanoate (n-C16:0) [periplasm] → H+ [cytosol] + Hexadecanoate (n-C16:0) [cytosol]
   Genes: SFxv_2667

4. 1-deoxy-d-xyluose transport (DXYLUDtex)
   1-deoxy-D-xylulose [extracellular space] ⇌ 1-deoxy-D-xylulose [periplasm]
   Genes: SFxv_0306 or SFxv_2039 or SFxv_2535

5. Chitobiose transport via PTS (CHITOBpts)
   Chitobiose [periplasm] + Phosphoenolpyruvate [cytosol] → chitobiose-6-phosphate [cytosol] + Pyruvate [cytosol]
   Genes: SFxv_1680 and SFxv_1678 and SFxv_1679 and SFxv_2719 and SFxv_2720 Closed in the default model.

6. Nicotinamide riboside transport (RNAMtpp)
   N-Ribosylnicotinamide [periplasm] → N-Ribosylnicotinamide [cytosol]
   Genes: SFxv_0609

7. Octadecanoate transport via proton symport (OCDCAt2pp)
   H+ [periplasm] + octadecanoate (n-C18:0) [periplasm] → octadecanoate (n-C18:0) [cytosol] + H+ [cytosol]
   Genes: SFxv_2669

8. L-gulonate transport (GULNLtex)
   L-gulonate [extracellular space] ⇌ L-gulonate [periplasm]
   Genes: SFxv_0306 or SFxv_2039 or SFxv_2535

9. Tetradecanoate transport via proton symport (TTDCAt2pp)
   H+ [periplasm] + tetradecanoate (n-C14:0) [periplasm] → H+ [cytosol] + tetradecanoate (n-C14:0) [cytosol]
   Genes: SFxv_2670

10. Dodecanoate transport via proton symport (DDCAt2pp)
   Dodecanoate (n-C12:0) [periplasm] + H+ [periplasm] → H+ [cytosol] + Dodecanoate (n-C12:0) [cytosol]
   Genes: SFxv_2670

11. myo-inositol transport (INOSTtpp)
   H+ [periplasm] + myo-Inositol [periplasm] → H+ [cytosol] + myo-Inositol [cytosol]

12. inositol transport in via proton symport (INSTt2r)
   myo-Inositol [extracellular space] + H+ [extracellular space] ⇌ H+ [cytosol] + myo-Inositol [cytosol]

13. tricarballylate transport into periplasm (TCBt2ex)
   tricarballylate [extracellular space] → tricarballylate [periplasm]

14. L-leucine transport in via sodium symport (LEUt4rpp)
   Sodium [periplasm] + L-Leucine [periplasm] ⇌ Sodium [cytosol] + L-Leucine [cytosol]
   Genes: SFxv_0378

15. 4-hydroxy-L-threonine transport (4HTHRtex)
   4-Hydroxy-L-threonine [extracellular space] ⇌ 4-Hydroxy-L-threonine [periplasm]
   Genes: SFxv_0306 or SFxv_2039 or SFxv_2535

16. Butyrate transport via proton symport; reversible (periplasm) (BUTt2rpp)
   Butyrate (n-C4:0) [periplasm] + H+ [periplasm] ⇌ Butyrate (n-C4:0) [cytosol] + H+ [cytosol]

17. 3-(3-hydroxyphenyl)propionate transport via proton symport; reversible (periplasm) (HPPPNt2rpp)
   3-(3-hydroxy-phenyl)propionate [periplasm] + H+ [periplasm] ⇌ H+ [cytosol] + 3-(3-hydroxy-phenyl)propionate [cytosol]

18. cytosine transport in via proton symport (periplasm) (CSNt2pp)
   H+ [periplasm] + Cytosine [periplasm] → H+ [cytosol] + Cytosine [cytosol]

19. Na+/Propionate symporter (periplasm) (PPAt4pp)
   Sodium [periplasm] + Propionate (n-C3:0) [periplasm] → Sodium [cytosol] + Propionate (n-C3:0) [cytosol]

20. L-asparagine reversible transport via proton symport (periplasm) (ASNt2rpp)
   L-Asparagine [periplasm] + H+ [periplasm] ⇌ H+ [cytosol] + L-Asparagine [cytosol]

21. 5-Dehydro-D-gluconate transport via proton symport; reversible (periplasm) (5DGLCNt2rpp)
   H+ [periplasm] + 5-Dehydro-D-gluconate [periplasm] ⇌ H+ [cytosol] + 5-Dehydro-D-gluconate [cytosol]

22. L-xylulose transport in via proton symport (periplasm) (XYLUt2pp)
   L-Xylulose [periplasm] + H+ [periplasm] → H+ [cytosol] + L-Xylulose [cytosol]

23. D-allose transport via ABC system (periplasm) (ALLabcpp)
   H2O [cytosol] + D-Allose [periplasm] + ATP [cytosol] → Phosphate [cytosol] + H+ [cytosol] + ADP [cytosol] + D-Allose [cytosol]

24. S-methylmethionine permease (periplasm) (MMETt2pp)
   H+ [periplasm] + S-Methyl-L-methionine [periplasm] → S-Methyl-L-methionine [cytosol] + H+ [cytosol]

25. Cyanate transport via proton symport (periplasm) (CYNTt2pp)
   Cyanate [periplasm] + H+ [periplasm] → H+ [cytosol] + Cyanate [cytosol]

26. acetoacetate transport via proton symport  (periplasm) (ACACt2pp)
   Acetoacetate [periplasm] + H+ [periplasm] ⇌ H+ [cytosol] + Acetoacetate [cytosol]

27. cytidine transport in via proton symport; reversible (periplasm) (CYTDt2rpp)
   Cytidine [periplasm] + H+ [periplasm] ⇌ H+ [cytosol] + Cytidine [cytosol]

28. Lactose transport via proton symport (periplasm) (LCTStpp)
   H+ [periplasm] + Lactose [periplasm] ⇌ H+ [cytosol] + Lactose [cytosol]

29. Xanthosine transport via proton symport (periplasm) (XTSNt2rpp)
   H+ [periplasm] + Xanthosine [periplasm] ⇌ H+ [cytosol] + Xanthosine [cytosol]

30. L-idonate transport via proton symport; reversible (periplasm) (IDONt2rpp), EC 3.6.3
   L-Idonate [periplasm] + H+ [periplasm] ⇌ L-Idonate [cytosol] + H+ [cytosol]

31. uridine transport in via proton symport; reversible (periplasm) (URIt2rpp)
   Uridine [periplasm] + H+ [periplasm] ⇌ H+ [cytosol] + Uridine [cytosol]

32. 3-hydroxycinnamic acid transport via proton symport; reversible (periplasm) (HCINNMt2rpp)
   3-hydroxycinnamic acid [periplasm] + H+ [periplasm] ⇌ 3-hydroxycinnamic acid [cytosol] + H+ [cytosol]

Genes: SFxv_2669, SFxv_4486, SFxv_2667, SFxv_0306, SFxv_2039, SFxv_2535, SFxv_1680, SFxv_1678, SFxv_1679, SFxv_2719, SFxv_2720, SFxv_0609, SFxv_2670, SFxv_0378